One subsystem of 40041.89 (emmamglass/PATHGENN), a genome-scale metabolic model of Streptococcus equi subsp. zooepidemicus: 4 reactions and 4 genes.
The model file names no subsystems; reactions are grouped by the subsystem or pathway that their identifiers have in BiGG, VMH, KEGG or MetaCyc, so a group may be only a fragment of its pathway.
Gene identifiers with a prefix, such as sez:Sez_0046, appear to be sequence matches in KEGG and can belong to other species.

1. 2-phenyl-1,3-propanediol monocarbamate:NAD+ oxidoreductase, EC 1.1.1.1
   2-Phenyl-1,3-propanediol monocarbamate + NAD <-> 3-Carbamoyl-2-phenylpropionaldehyde + NADH + H+  (cytosol)
   Genes: sez:Sez_0046 or std:SPPN_10495

2. 4-hydroxy-5-phenyltetrahydro-1,3-oxazin-2-one:NAD+ oxidoreductase, EC 1.1.1.1
   4-Hydroxy-5-phenyltetrahydro-1,3-oxazin-2-one + NAD -> 5-Phenyl-1,3-oxazinane-2,4-dione + NADH + H+  (cytosol)
   Genes: sez:Sez_0046 or std:SPPN_10495

3. alcophosphamide:NAD+ oxidoreductase, EC 1.1.1.1
   Aldophosphamide + NADH + H+ <-> Alcophosphamide + NAD  (cytosol)
   Genes: sez:Sez_0046 or std:SPPN_10495

4. 4-Glutathionyl Cyclophosphamide Hydrolase, EC 2.5.1.18
   GSH + Aldophosphamide <-> 4-Glutathionyl cyclophosphamide + H2O  (cytosol)
   Genes: ata:AWN88_21020 or sar:SAR0971

Genes: sez:Sez_0046, std:SPPN_10495, ata:AWN88_21020, sar:SAR0971

Subsystem: Drug metabolism - cytochrome P450